One subsystem of Path2Models BMID000000140470, a genome-scale metabolic model of Shewanella loihica (strain ATCC BAA-1088 / PV-4): 34 reactions and 37 genes.
The model assigns no subsystems; reactions are grouped by the KEGG pathway of their KEGG reaction, so a group may be only a fragment of its pathway. Arrows are two-way because the pipeline did not curate directions.

1. Palmitoyl-CoA:oxygen 2-oxidoreductase, EC 1.3.3.6, 1.3.8.7, 1.3.8.8, 1.3.8.9, 1.3.99.-, 1.3.99.13, 1.3.99.3
   H(+) + palmitoyl-CoA + FAD <-> H(+) + FADH2 + (E)-hexadec-2-enoyl-CoA  (intracellular)
   Genes: Shew_2108 or Shew_2860 or Shew_3003
   KEGG R01279

2. (S)-3-Hydroxyhexadecanoyl-CoA hydro-lyase, EC 4.2.1.17, 4.2.1.74
   H2O + (E)-hexadec-2-enoyl-CoA <-> (S)-3-hydroxypalmitoyl-CoA  (intracellular)
   Genes: Shew_0019 or Shew_2425
   KEGG R04738

3. (S)-3-Hydroxyhexadecanoyl-CoA:NAD+ oxidoreductase, EC 1.1.1.211, 1.1.1.35
   H(+) + NADH(2-) + 3-oxopalmitoyl-CoA(4-) <-> NAD(+) + (S)-3-hydroxypalmitoyl-CoA  (intracellular)
   Genes: Shew_0019 or Shew_2425 or Shew_2864
   KEGG R04737

4. (S)-3-Hydroxybutanoyl-CoA:NAD+ oxidoreductase, EC 1.1.1.157, 1.1.1.211, 1.1.1.35
   H(+) + NADH(2-) + acetoacetyl-CoA(4-) <-> (S)-3-hydroxybutanoyl-CoA(4-) + NAD(+)  (intracellular)
   Genes: Shew_0019 or Shew_2425 or Shew_2864
   KEGG R01975

5. (S)-3-Hydroxybutanoyl-CoA hydro-lyase, EC 4.2.1.-, 4.2.1.116, 4.2.1.17, 4.2.1.55
   H2O + crotonoyl-CoA(4-) <-> (S)-3-hydroxybutanoyl-CoA(4-)  (intracellular)
   Genes: Shew_0019 or Shew_2425 or MetaCyc_GHQJ_558_MONOMER or MetaCyc_GHQJ_1727_MONOMER or MetaCyc_GHQJ_2661_MONOMER
   KEGG R03026

6. (S)-3-Hydroxybutanoyl-CoA 3-epimerase, EC 5.1.2.3
   (R)-3-hydroxybutanoyl-CoA(4-) <-> (S)-3-hydroxybutanoyl-CoA(4-)  (intracellular)
   Genes: Shew_0019 or Shew_2425 or MetaCyc_GHQJ_2510_MONOMER
   KEGG R03276

7. (S)-hydroxyhexanoyl-CoA:NAD+ oxidoreductase, EC 1.1.1.211, 1.1.1.35
   H(+) + NADH(2-) + 3-oxohexanoyl-CoA <-> (S)-3-hydroxyhexanoyl-CoA + NAD(+)  (intracellular)
   Genes: Shew_0019 or Shew_2425 or Shew_2864
   KEGG R04748

8. (S)-Hydroxyhexanoyl-CoA hydro-lyase, EC 4.2.1.-, 4.2.1.17, 4.2.1.74
   H2O + trans-hex-2-enoyl-CoA <-> (S)-3-hydroxyhexanoyl-CoA  (intracellular)
   Genes: Shew_0019 or Shew_2425
   KEGG R04749

9. (S)-hydroxyoctanoyl-CoA:NAD+ oxidoreductase, EC 1.1.1.211, 1.1.1.35
   H(+) + NADH(2-) + 3-oxooctanoyl-CoA <-> (S)-3-hydroxyoctanoyl-CoA + NAD(+)  (intracellular)
   Genes: Shew_0019 or Shew_2425 or Shew_2864
   KEGG R04745

10. (S)-Hydroxyoctanoyl-CoA hydro-lyase, EC 4.2.1.17, 4.2.1.74
   H2O + trans-oct-2-enoyl-CoA <-> (S)-3-hydroxyoctanoyl-CoA  (intracellular)
   Genes: Shew_0019 or Shew_2425
   KEGG R04746

11. (S)-hydroxydecanoyl-CoA:NAD+ oxidoreductase, EC 1.1.1.211, 1.1.1.35
   H(+) + NADH(2-) + 3-oxodecanoyl-CoA <-> (S)-3-hydroxydecanoyl-CoA + NAD(+)  (intracellular)
   Genes: Shew_0019 or Shew_2425 or Shew_2864
   KEGG R04743

12. (S)-Hydroxydecanoyl-CoA hydro-lyase, EC 4.2.1.17, 4.2.1.74
   H2O + trans-dec-2-enoyl-CoA <-> (S)-3-hydroxydecanoyl-CoA  (intracellular)
   Genes: Shew_0019 or Shew_2425 or MetaCyc_GHQJ_558_MONOMER or MetaCyc_GHQJ_1727_MONOMER or MetaCyc_GHQJ_2661_MONOMER or MetaCyc_GHQJ_472_MONOMER or MetaCyc_GHQJ_1726_MONOMER
   KEGG R04744

13. (S)-3-hydroxydodecanoyl-CoA:NAD+ oxidoreductase, EC 1.1.1.211, 1.1.1.35
   H(+) + NADH(2-) + 3-oxolauroyl-CoA <-> (S)-3-hydroxylauroyl-CoA + NAD(+)  (intracellular)
   Genes: Shew_0019 or Shew_2425 or Shew_2864
   KEGG R04741

14. (S)-3-Hydroxydodecanoyl-CoA hydro-lyase, EC 4.2.1.17, 4.2.1.74
   H2O + trans-dodec-2-enoyl-CoA(4-) <-> (S)-3-hydroxylauroyl-CoA  (intracellular)
   Genes: Shew_0019 or Shew_2425
   KEGG R04170

15. primary_alcohol:NAD+ oxidoreductase, EC 1.1.1.1, 1.1.1.71
   H(+) + NADH(2-) + aldehyde <-> NAD(+) + a primary alcohol  (intracellular)
   Genes: Shew_1166 or Shew_1540 or Shew_1910 or MetaCyc_GHQJ_1596_MONOMER or MetaCyc_GHQJ_1973_MONOMER or MetaCyc_GHQJ_2652_MONOMER or MetaCyc_GHQJ_3153_MONOMER or MetaCyc_GHQJ_3381_MONOMER or MetaCyc_GHQJ_3689_MONOMER
   KEGG R00623, R07326

16. (S)-3-Hydroxytetradecanoyl-CoA:NAD+ oxidoreductase, EC 1.1.1.211, 1.1.1.35
   H(+) + NADH(2-) + 3-oxotetradecanoyl-CoA <-> (S)-3-hydroxytetradecanoyl-CoA + NAD(+)  (intracellular)
   Genes: Shew_0019 or Shew_2425 or Shew_2864
   KEGG R04739

17. (S)-3-Hydroxytetradecanoyl-CoA hydro-lyase, EC 4.2.1.17, 4.2.1.74
   H2O + trans-tetradec-2-enoyl-CoA <-> (S)-3-hydroxytetradecanoyl-CoA  (intracellular)
   Genes: Shew_0019 or Shew_2425
   KEGG R04740

18. Aldehyde:NAD+ oxidoreductase, EC 1.2.1.3, 1.2.1.5
   H2O + aldehyde + NAD(+) <-> 2 H(+) + NADH(2-) + fatty acid anion  (intracellular)
   Genes: Shew_3574 or MetaCyc_GHQJ_2449_MONOMER or MetaCyc_GHQJ_3208_MONOMER or MetaCyc_GHQJ_989_MONOMER or MetaCyc_GHQJ_3691_MONOMER
   KEGG R00538, R00631

19. Decanoyl-CoA:(acceptor) 2,3-oxidoreductase, EC 1.3.3.6, 1.3.8.7, 1.3.8.8, 1.3.99.-, 1.3.99.13, 1.3.99.3
   H(+) + FADH2 + trans-dec-2-enoyl-CoA <-> H(+) + decanoyl-CoA + FAD  (intracellular)
   Genes: Shew_2108 or Shew_2860 or Shew_3003
   KEGG R04754

20. Decanoyl-CoA:acetyl-CoA C-acyltransferase, EC 2.3.1.155, 2.3.1.16, 2.3.1.9
   CoA + 3-oxolauroyl-CoA <-> acetyl-CoA(4-) + decanoyl-CoA  (intracellular)
   Genes: Shew_0018 or Shew_2426
   KEGG R04742

21. butanoyl-CoA:acetyl-CoA C-butanoyltransferase, EC 2.3.1.155, 2.3.1.16, 2.3.1.9
   CoA + 3-oxohexanoyl-CoA <-> acetyl-CoA(4-) + butanoyl-CoA  (intracellular)
   Genes: Shew_1667 or Shew_2858 or Shew_0018 or Shew_2426
   KEGG R01177

22. Hexanoyl-CoA:acetyl-CoA C-acyltransferase, EC 2.3.1.155, 2.3.1.16, 2.3.1.9
   CoA + 3-oxooctanoyl-CoA <-> acetyl-CoA(4-) + hexanoyl-CoA  (intracellular)
   Genes: Shew_0018 or Shew_2426
   KEGG R04747

23. Octanoyl-CoA:acetyl-CoA C-acyltransferase, EC 2.3.1.155, 2.3.1.16, 2.3.1.9
   CoA + 3-oxodecanoyl-CoA <-> acetyl-CoA(4-) + octanoyl-CoA(4-)  (intracellular)
   Genes: Shew_0018 or Shew_2426
   KEGG R03778

24. Lauroyl-CoA:acetyl-CoA C-acyltransferase, EC 2.3.1.155, 2.3.1.16, 2.3.1.9
   CoA + 3-oxotetradecanoyl-CoA <-> acetyl-CoA(4-) + lauroyl-CoA(4-)  (intracellular)
   Genes: Shew_0018 or Shew_2426
   KEGG R03858

25. myristoyl-CoA:acetylCoA C-myristoyltransferase, EC 2.3.1.155, 2.3.1.16, 2.3.1.9
   CoA + 3-oxopalmitoyl-CoA(4-) <-> acetyl-CoA(4-) + myristoyl-CoA(4-)  (intracellular)
   Genes: Shew_0018 or Shew_2426
   KEGG R03991

26. Acetyl-CoA:acetyl-CoA C-acetyltransferase, EC 2.3.1.16, 2.3.1.9
   CoA + acetoacetyl-CoA(4-) <-> 2 acetyl-CoA(4-)  (intracellular)
   Genes: Shew_1667 or Shew_2858
   KEGG R00238

27. Tetradecanoyl-CoA:(acceptor) 2,3-oxidoreductase, EC 1.3.3.6, 1.3.8.7, 1.3.8.8, 1.3.8.9, 1.3.99.-, 1.3.99.13, 1.3.99.3
   H(+) + myristoyl-CoA(4-) + FAD <-> H(+) + FADH2 + trans-tetradec-2-enoyl-CoA  (intracellular)
   Genes: Shew_2108 or Shew_2860 or Shew_3003
   KEGG R03990

28. Lauroyl-CoA:(acceptor) 2,3-oxidoreductase, EC 1.3.3.6, 1.3.8.7, 1.3.8.8, 1.3.99.-, 1.3.99.13, 1.3.99.3
   H(+) + lauroyl-CoA(4-) + FAD <-> H(+) + FADH2 + trans-dodec-2-enoyl-CoA(4-)  (intracellular)
   Genes: Shew_2108 or Shew_2860 or Shew_3003
   KEGG R03857

29. Octanoyl-CoA:oxygen 2-oxidoreductase, EC 1.3.3.6, 1.3.8.7, 1.3.8.8, 1.3.99.-, 1.3.99.13, 1.3.99.3
   H(+) + octanoyl-CoA(4-) + FAD <-> H(+) + FADH2 + trans-oct-2-enoyl-CoA  (intracellular)
   Genes: Shew_2108 or Shew_2860 or Shew_3003
   KEGG R03777

30. Hexanoyl-CoA:(acceptor) 2,3-oxidoreductase, EC 1.3.3.6, 1.3.8.1, 1.3.8.7, 1.3.8.8, 1.3.99.-, 1.3.99.13, 1.3.99.2, 1.3.99.3
   H(+) + FADH2 + trans-hex-2-enoyl-CoA <-> H(+) + hexanoyl-CoA + FAD  (intracellular)
   Genes: Shew_2108 or Shew_2868 or Shew_2860 or Shew_3003
   KEGG R04751

31. Butanoyl-CoA:oxygen 2-oxidoreductase, EC 1.3.3.6, 1.3.8.1, 1.3.8.7, 1.3.99.-, 1.3.99.2, 1.3.99.3
   H(+) + crotonoyl-CoA(4-) + FADH2 <-> H(+) + butanoyl-CoA + FAD  (intracellular)
   Genes: Shew_2108 or Shew_2868 or Shew_2860 or Shew_3003
   KEGG R01175

32. cis,cis-3,6-Dodecadienoyl-CoA delta3-cis-delta2-trans-isomerase, EC 5.3.3.8
   trans,cis-Lauro-2,6-dienoyl-CoA <-> cis,cis-3,6-Dodecadienoyl-CoA  (intracellular)
   Genes: Shew_0019 or Shew_2425
   KEGG R04756

33. Glutaryl-CoA:(acceptor) 2,3-oxidoreductase (decarboxylating), EC 1.3.8.6, 1.3.99.7
   H(+) + CO(2) + crotonoyl-CoA(4-) + FADH2 <-> 2 H(+) + glutaryl-CoA(5-) + FAD  (intracellular)
   Genes: Shew_0900
   KEGG R02487

34. Palmitate:CoA ligase (AMP-forming), EC 6.2.1.12, 6.2.1.3
   diphosphate(3-) + AMP + palmitoyl-CoA <-> palmitate + CoA + ATP  (intracellular)
   Genes: Shew_2188 or Shew_2610 or Shew_3084 or Shew_3776 or MetaCyc_GHQJ_1355_MONOMER
   KEGG R01280

Genes: Shew_2108, Shew_2860, Shew_3003, Shew_2868, Shew_0019, Shew_2425, Shew_2864, MetaCyc_GHQJ_558_MONOMER, MetaCyc_GHQJ_1727_MONOMER, MetaCyc_GHQJ_2661_MONOMER, MetaCyc_GHQJ_2510_MONOMER, Shew_1667, Shew_2858, Shew_0018, Shew_2426, MetaCyc_GHQJ_472_MONOMER, MetaCyc_GHQJ_1726_MONOMER, Shew_1166, Shew_1540, Shew_1910, MetaCyc_GHQJ_1596_MONOMER, MetaCyc_GHQJ_1973_MONOMER, MetaCyc_GHQJ_2652_MONOMER, MetaCyc_GHQJ_3153_MONOMER, MetaCyc_GHQJ_3381_MONOMER, MetaCyc_GHQJ_3689_MONOMER, Shew_0900, Shew_3574, MetaCyc_GHQJ_2449_MONOMER, MetaCyc_GHQJ_3208_MONOMER, MetaCyc_GHQJ_989_MONOMER, MetaCyc_GHQJ_3691_MONOMER, Shew_2188, Shew_2610, Shew_3084, Shew_3776, MetaCyc_GHQJ_1355_MONOMER

Subsystem: Fatty acid degradation